Nitrogen metabolism in Caenorhabditis elegans
Subsystem of mergedModel (LewisLabUCSD/celegans_reconciliation), a genome-scale metabolic model of Caenorhabditis elegans. It holds 3 reactions and 8 genes.

reaction | equation | compartment | EC | gene rule | PMID
RC10092: carbonate hydro-lyase (carbon-dioxide-forming) | CO2 + H2O ⇌ Bicarbonate + H+ | cytosol | - | ((bca-1 [WBGene00000245] or bca-2 [WBGene00013805]) or cah-4 [WBGene00000282] or (cah-3 [WBGene00000281] or cah-5 [WBGene00000283] or cah-6 [WBGene00000284])) or (cah-1 [WBGene00000279] or cah-2 [WBGene00000280]) | -
RE10092: carbonate hydro-lyase (carbon-dioxide-forming) | CO2 + H2O ⇌ Bicarbonate + H+ | extracellular space | - | cah-5 [WBGene00000283] | -
RM10092: carbonate hydro-lyase (carbon-dioxide-forming) | CO2 + H2O ⇌ Bicarbonate + H+ | mitochondrion | - | bca-1 [WBGene00000245] or cah-4 [WBGene00000282] | -